Metabolic pathways - Ottowia oryzae (part 7 of 7)
KEGG pathway otk01100
Organism: Ottowia oryzae (Prokaryotes > Bacteria > Betaproteobacteria > Ottowia)
Derived from the reference map by orthology, which does not show that the pathway is active here.

## Further reactions
- sn-Glycerol 3-phosphate <=> 1-Acyl-sn-glycerol 3-phosphate. Acyl phosphate + sn-Glycerol 3-phosphate <=> 1-Acyl-sn-glycerol 3-phosphate + Orthophosphate (R12241, EC 2.3.1.275). Catalysed by acyl phosphate:glycerol-3-phosphate acyltransferase: C6570_09220.
- 1-Organyl-2-lyso-sn-glycero-3-phosphocholine <=> 1-Radyl-2-acyl-sn-glycero-3-phosphocholine. 1-Radyl-2-acyl-sn-glycero-3-phosphocholine + H2O <=> 1-Organyl-2-lyso-sn-glycero-3-phosphocholine + Carboxylate (R07387, EC 3.1.1.4). Catalysed by phospholipase A1/A2: C6570_03900.
- 1,2-Diacyl-sn-glycerol <=> Phosphatidate. ATP + 1,2-Diacyl-sn-glycerol <=> ADP + Phosphatidate (R02240, EC 2.7.1.107). Catalysed by diacylglycerol kinase (ATP): C6570_10280.
- Phytic acid <=> Inositol 1,2,3,5,6-pentakisphosphate. Phytic acid + H2O <=> Inositol 1,2,3,5,6-pentakisphosphate + Orthophosphate (R03372, EC 3.1.3.26). Catalysed by 4-phytase / acid phosphatase: C6570_10225.
- CDP-diacylglycerol <=> Phosphatidylglycerophosphate. CDP-diacylglycerol + sn-Glycerol 3-phosphate <=> CMP + Phosphatidylglycerophosphate (R01801, EC 2.7.8.5). Catalysed by CDP-diacylglycerol---glycerol-3-phosphate 3-phosphatidyltransferase: pgsA (C6570_14155).
- Phosphatidylglycerophosphate <=> Phosphatidylglycerol. Phosphatidylglycerophosphate + H2O <=> Phosphatidylglycerol + Orthophosphate (R02029, EC 3.1.3.27). Catalysed by phosphatidylglycerophosphatase A: C6570_05245.
- Cardiolipin <=> Phosphatidylglycerol. 2 Phosphatidylglycerol <=> Cardiolipin + Glycerol (R07390, EC 2.7.8.-). Catalysed by cardiolipin synthase A/B: C6570_10065, C6570_15405, C6570_15900, cls (C6570_16330).
- Cardiolipin <=> Phosphatidylglycerol. Phosphatidylglycerol + Phosphatidylethanolamine <=> Cardiolipin + Ethanolamine (R11062, EC 2.7.8.-). Catalysed by cardiolipin synthase C: C6570_00120, C6570_04560.
- D-Glucose 6-phosphate <=> D-Fructose 6-phosphate (R00771, EC 5.3.1.9). Catalysed by glucose-6-phosphate isomerase: C6570_07145.
- D-Ornithine <=> 5-Amino-2-oxopentanoic acid. D-Ornithine + 2-Oxo acid <=> 5-Amino-2-oxopentanoic acid + D-Amino acid (R02459, EC 2.6.1.21). Catalysed by D-alanine transaminase: C6570_02320.
- Glutathione <=> Cys-Gly. Glutathione + H2O <=> Cys-Gly + L-Glutamate (R00494, EC 3.4.19.13). Catalysed by gamma-glutamyltranspeptidase / glutathione hydrolase: C6570_06050, C6570_13055, C6570_13900.
- Cys-Gly <=> Glycine + L-Cysteine. Cys-Gly + H2O <=> L-Cysteine + Glycine (R00899, EC 3.4.11.1, 3.4.11.2). Catalysed by leucyl aminopeptidase: C6570_11280; aminopeptidase N: C6570_09185.
- Glutathione <=> (5-L-Glutamyl)-L-amino acid. Glutathione + L-Amino acid <=> Cys-Gly + (5-L-Glutamyl)-L-amino acid (R01262, EC 2.3.2.2). Catalysed by gamma-glutamyltranspeptidase / glutathione hydrolase: C6570_06050, C6570_13055, C6570_13900.
- Glutathione <=> R-S-Glutathione. RX + Glutathione <=> Halide + R-S-Glutathione (R03522, EC 2.5.1.18). Catalysed by glutathione S-transferase: C6570_02740, C6570_03085, C6570_03640, C6570_05240, C6570_05530, C6570_06585, C6570_10640, C6570_15870.
- R-S-Glutathione <=> R-S-Cysteinylglycine. R-S-Glutathione + H2O <=> R-S-Cysteinylglycine + L-Glutamate (R03916, EC 2.3.2.2). Catalysed by gamma-glutamyltranspeptidase / glutathione hydrolase: C6570_06050, C6570_13055, C6570_13900.
- R-S-Cysteinylglycine <=> S-Substituted L-cysteine. R-S-Cysteinylglycine + H2O <=> S-Substituted L-cysteine + Glycine (R04951, EC 3.4.11.1, 3.4.11.2). Catalysed by leucyl aminopeptidase: C6570_11280; aminopeptidase N: C6570_09185.
- Glutathione disulfide <=> Glutathione. 2 Glutathione + NADP+ <=> Glutathione disulfide + NADPH + H+ (R00115, EC 1.8.1.7). Catalysed by glutathione reductase (NADPH): C6570_10810.
- Glutathione <=> 5-Oxoproline + Cys-Gly. Glutathione <=> Cys-Gly + 5-Oxoproline (R11861, EC 4.3.2.7). Catalysed by glutathione-specific gamma-glutamylcyclotransferase: C6570_16020.
- Glutathione disulfide <=> Glutathione. Hydrogen peroxide + 2 Glutathione <=> Glutathione disulfide + 2 H2O (R00274, EC 1.11.1.9). Catalysed by glutathione peroxidase: C6570_01110.
- Glutathione disulfide <=> Glutathione. 2 Glutathione + ROOH <=> Glutathione disulfide + H2O + ROH (R12578, EC 1.11.1.27). Catalysed by glutaredoxin/glutathione-dependent peroxiredoxin: C6570_02440.
- Nitroalkane <=> Nitrite. Ethylnitronate + Oxygen + Reduced FMN <=> Acetaldehyde + Nitrite + FMN + H2O (R00025, EC 1.13.12.16). Catalysed by nitronate monooxygenase: C6570_01970, C6570_11085.
- (R)-Malate <=> Pyruvate. (R)-Malate + NAD+ <=> Pyruvate + CO2 + NADH + H+ (R00215, EC 1.1.1.83). Catalysed by tartrate dehydrogenase/decarboxylase / D-malate dehydrogenase: C6570_02145.
- 4-Carboxy-4-hydroxy-2-oxoadipate <=> Oxaloacetate. 4-Carboxy-4-hydroxy-2-oxoadipate <=> Oxaloacetate + Pyruvate (R00350, EC 4.1.3.17). Catalysed by 4-hydroxy-4-methyl-2-oxoglutarate aldolase: ligK.
- L-Asparagine <=> L-Aspartate. L-Asparagine + H2O <=> L-Aspartate + Ammonia (R00485, EC 3.5.1.38). Catalysed by glutamin-(asparagin-)ase: C6570_11915, C6570_15760.
- Nitrile <=> Ammonia. Nitrile + 2 H2O <=> Carboxylate + Ammonia (R00540, EC 3.5.5.1). Catalysed by nitrilase: C6570_06355.
- ITP <=> IMP. ITP + H2O <=> IMP + Diphosphate (R00720, EC 3.6.1.66). Catalysed by XTP/dITP diphosphohydrolase: C6570_08080, rdgB.
- ITP <=> IDP. ATP + IDP <=> ADP + ITP (R00722, EC 2.7.4.6). Catalysed by nucleoside-diphosphate kinase: C6570_13475.
- Ethanol <=> Acetaldehyde. Ethanol + NAD+ <=> Acetaldehyde + NADH + H+ (R00754, EC 1.1.1.1). Catalysed by S-(hydroxymethyl)glutathione dehydrogenase / alcohol dehydrogenase: C6570_03125.
- Dolichyl phosphate D-mannose <=> GDP-mannose + Dolichyl phosphate. GDP-mannose + Dolichyl phosphate <=> GDP + Dolichyl phosphate D-mannose (R01009, EC 2.4.1.83). Catalysed by dolichol-phosphate mannosyltransferase: C6570_10885.
- D-Ribose <=> D-Ribose 5-phosphate. ATP + D-Ribose <=> ADP + D-Ribose 5-phosphate (R01051, EC 2.7.1.15). Catalysed by ribokinase: C6570_08505.
- ADP-ribose <=> D-Ribose 5-phosphate. ADP-ribose + H2O <=> AMP + D-Ribose 5-phosphate (R01054, EC 3.6.1.13, 3.6.1.-). Catalysed by ADP-ribose diphosphatase: C6570_09615.
- O-Acetyl-L-homoserine <=> L-Homocysteine. O-Acetyl-L-homoserine + Hydrogen sulfide <=> L-Homocysteine + Acetate (R01287, EC 2.5.1.49). Catalysed by O-acetylhomoserine (thiol)-lyase: C6570_06030, C6570_11335, C6570_15165.
- Acyl-[acyl-carrier protein] <=> trans-2,3-Dehydroacyl-[acyl-carrier protein]. Acyl-[acyl-carrier protein] + NADP+ <=> trans-2,3-Dehydroacyl-[acyl-carrier protein] + NADPH + H+ (R01404, EC 1.3.1.10). Catalysed by enoyl-[acyl-carrier protein] reductase I: C6570_12240.
- 5-Methylcytosine <=> Thymine. 5-Methylcytosine + H2O <=> Thymine + Ammonia (R01411, EC 3.5.4.1). Catalysed by cytosine/creatinine deaminase: C6570_05155, C6570_07030.
- Cob(I)alamin <=> Cobamide coenzyme. ATP + Cob(I)alamin <=> Triphosphate + Cobamide coenzyme (R01492, EC 2.5.1.17). Catalysed by cob(I)alamin adenosyltransferase: C6570_02880; cob(I)alamin adenosyltransferase: cobO.
- Deoxycytidine <=> dCMP. dCMP + H2O <=> Deoxycytidine + Orthophosphate (R01664, EC 3.1.3.5). Catalysed by 5'-nucleotidase: C6570_07620; 5'/3'-nucleotidase: C6570_12410; 5'-nucleotidase / UDP-sugar diphosphatase: C6570_07135.
- Pyridoxal <=> Pyridoxamine. Pyridoxamine + H2O + Oxygen <=> Pyridoxal + Ammonia + Hydrogen peroxide (R01710, EC 1.4.3.5). Catalysed by pyridoxamine 5'-phosphate oxidase: pdxH.
- Pyridoxal <=> Pyridoxine. Pyridoxine + Oxygen <=> Pyridoxal + Hydrogen peroxide (R01711, EC 1.4.3.5). Catalysed by pyridoxamine 5'-phosphate oxidase: pdxH.
- (R)-S-Lactoylglutathione <=> (R)-Lactate. (R)-S-Lactoylglutathione + H2O <=> Glutathione + (R)-Lactate (R01736, EC 3.1.2.6). Catalysed by hydroxyacylglutathione hydrolase: C6570_02055, gloB (C6570_09070).
- 2-Keto-D-gluconic acid <=> D-Gluconic acid. D-Gluconic acid + NADP+ <=> 2-Keto-D-gluconic acid + NADPH + H+ (R01739, EC 1.1.1.215). Catalysed by glyoxylate/hydroxypyruvate/2-ketogluconate reductase: C6570_15245.
- 2-Keto-D-gluconic acid <=> D-Gluconic acid. D-Gluconic acid + FAD <=> 2-Keto-D-gluconic acid + FADH2 (R01741, EC 1.1.99.3). Catalysed by gluconate 2-dehydrogenase alpha chain: C6570_11940; gluconate 2-dehydrogenase gamma chain: C6570_11935; gluconate 2-dehydrogenase (acceptor) , cytochrome c subunit: C6570_11945.
- O-Acetyl-L-homoserine <=> L-Homoserine. Acetyl-CoA + L-Homoserine <=> CoA + O-Acetyl-L-homoserine (R01776, EC 2.3.1.31). Catalysed by homoserine O-acetyltransferase/O-succinyltransferase: C6570_04390.
- O-Acetyl-L-homoserine <=> L-Homocysteine. O-Acetyl-L-homoserine + Thiosulfate + Thioredoxin + H+ <=> L-Homocysteine + Sulfite + Thioredoxin disulfide + Acetate (R02026). Catalysed by O-acetylhomoserine (thiol)-lyase: C6570_06030, C6570_11335, C6570_15165.
- Imidazole-4-acetaldehyde <=> Imidazole-4-acetate. Imidazole-4-acetaldehyde + NAD+ + H2O <=> Imidazole-4-acetate + NADH + H+ (R04065, EC 1.2.1.3). Catalysed by aldehyde dehydrogenase (NAD+): C6570_08105, C6570_14440.
- Arachidonate <=> Phosphatidylcholine. Phosphatidylcholine + H2O <=> 1-Acyl-sn-glycero-3-phosphocholine + Arachidonate (R01317, EC 3.1.1.4). Catalysed by phospholipase A1/A2: C6570_03900.
- Nicotinamide-beta-riboside <=> Nicotinamide D-ribonucleotide. Nicotinamide D-ribonucleotide + H2O <=> Nicotinamide-beta-riboside + Orthophosphate (R02323, EC 3.1.3.5). Catalysed by 5'-nucleotidase: C6570_07620; 5'/3'-nucleotidase: C6570_12410; 5'-nucleotidase / UDP-sugar diphosphatase: C6570_07135.
- Nicotinamide D-ribonucleotide <=> NAD+. ATP + Nicotinamide D-ribonucleotide <=> Diphosphate + NAD+ (R00137, EC 2.7.7.18). Catalysed by nicotinate-nucleotide adenylyltransferase: nadD.
- Nicotinamide D-ribonucleotide <=> Nicotinate D-ribonucleotide. Nicotinamide D-ribonucleotide + H2O <=> Nicotinate D-ribonucleotide + Ammonia (R02322, EC 3.5.1.42). Catalysed by nicotinamide-nucleotide amidase: C6570_05250.
- 2,4-Diketo-3-deoxy-L-fuconate <=> (S)-Lactate. 2,4-Diketo-3-deoxy-L-fuconate + H2O <=> (S)-Lactate + Pyruvate (R10691, EC 3.7.1.26). Catalysed by 2,4-didehydro-3-deoxy-L-rhamnonate hydrolase: C6570_14240.
- Deoxyuridine <=> dUMP. dUMP + H2O <=> Deoxyuridine + Orthophosphate (R02102, EC 3.1.3.5). Catalysed by 5'-nucleotidase: C6570_07620; 5'/3'-nucleotidase: C6570_12410; 5'-nucleotidase / UDP-sugar diphosphatase: C6570_07135.
- (R)-S-Lactoylglutathione <=> Methylglyoxal. (R)-S-Lactoylglutathione <=> Glutathione + Methylglyoxal (R02530, EC 4.4.1.5). Catalysed by lactoylglutathione lyase: C6570_09950, gloA (C6570_16005).
- beta-D-Fructose 6-phosphate <=> alpha-D-Glucose 6-phosphate. alpha-D-Glucose 6-phosphate <=> beta-D-Fructose 6-phosphate (R02740, EC 5.3.1.9). Catalysed by glucose-6-phosphate isomerase: C6570_07145.
- 2-Deoxy-D-ribose 5-phosphate <=> Deoxyribose. 2-Deoxy-D-ribose 5-phosphate + ADP <=> Deoxyribose + ATP (R02750, EC 2.7.1.15). Catalysed by ribokinase: C6570_08505.
- 3-Oxoacyl-[acyl-carrier protein] <=> (3R)-3-Hydroxyacyl-[acyl-carrier protein]. (3R)-3-Hydroxyacyl-[acyl-carrier protein] + NADP+ <=> 3-Oxoacyl-[acyl-carrier protein] + NADPH + H+ (R02767, EC 1.1.1.100). Catalysed by 3-oxoacyl-[acyl-carrier protein] reductase: C6570_04245, C6570_12180, fabG, C6570_13890, C6570_14455.
- (3R)-3-Hydroxyacyl-[acyl-carrier protein] <=> trans-2,3-Dehydroacyl-[acyl-carrier protein]. (3R)-3-Hydroxyacyl-[acyl-carrier protein] <=> trans-2,3-Dehydroacyl-[acyl-carrier protein] + H2O (R10208, EC 4.2.1.59). Catalysed by 3-hydroxyacyl-[acyl-carrier protein] dehydratase / trans-2-decenoyl-[acyl-carrier protein] isomerase: C6570_04195; 3-hydroxyacyl-[acyl-carrier-protein] dehydratase: fabZ.
- UDP-N-acetylmuramoyl-L-alanine <=> UDP-N-acetylmuramoyl-L-alanyl-D-glutamate. ATP + UDP-N-acetylmuramoyl-L-alanine + D-Glutamate <=> ADP + Orthophosphate + UDP-N-acetylmuramoyl-L-alanyl-D-glutamate (R02783, EC 6.3.2.9). Catalysed by UDP-N-acetylmuramoylalanine--D-glutamate ligase: C6570_00215.
- UDP-N-acetylmuramoyl-L-alanyl-gamma-D-glutamyl-L-lysine <=> UDPMurNAc(oyl-L-Ala-D-gamma-Glu-L-Lys-D-Ala-D-Ala). ATP + UDP-N-acetylmuramoyl-L-alanyl-gamma-D-glutamyl-L-lysine + D-Alanyl-D-alanine <=> ADP + Orthophosphate + UDPMurNAc(oyl-L-Ala-D-gamma-Glu-L-Lys-D-Ala-D-Ala) (R04573, EC 6.3.2.10). Catalysed by UDP-N-acetylmuramoyl-tripeptide--D-alanyl-D-alanine ligase: C6570_00225.
- UDPMurNAc(oyl-L-Ala-D-gamma-Glu-L-Lys-D-Ala-D-Ala) <=> MurAc(oyl-L-Ala-D-gamma-Glu-L-Lys-D-Ala-D-Ala)-diphospho-undecaprenol. UDPMurNAc(oyl-L-Ala-D-gamma-Glu-L-Lys-D-Ala-D-Ala) + di-trans,poly-cis-Undecaprenyl phosphate <=> UMP + MurAc(oyl-L-Ala-D-gamma-Glu-L-Lys-D-Ala-D-Ala)-diphospho-undecaprenol (R05629, EC 2.7.8.13). Catalysed by phospho-N-acetylmuramoyl-pentapeptide-transferase: C6570_00220.
- MurAc(oyl-L-Ala-D-gamma-Glu-L-Lys-D-Ala-D-Ala)-diphospho-undecaprenol <=> Undecaprenyl-diphospho-N-acetylmuramoyl-(N-acetylglucosamine)-L-alanyl-gamma-D-glutamyl-L-lysyl-D-alanyl-D-alanine. MurAc(oyl-L-Ala-D-gamma-Glu-L-Lys-D-Ala-D-Ala)-diphospho-undecaprenol + UDP-N-acetyl-alpha-D-glucosamine <=> Undecaprenyl-diphospho-N-acetylmuramoyl-(N-acetylglucosamine)-L-alanyl-gamma-D-glutamyl-L-lysyl-D-alanyl-D-alanine + UDP (R05662, EC 2.4.1.227). Catalysed by UDP-N-acetylglucosamine--N-acetylmuramyl-(pentapeptide) pyrophosphoryl-undecaprenol N-acetylglucosamine transferase: murG.
- XTP <=> Xanthosine 5'-phosphate. XTP + H2O <=> Xanthosine 5'-phosphate + Diphosphate (R02720, EC 3.6.1.66). Catalysed by XTP/dITP diphosphohydrolase: C6570_08080, rdgB.
- Pantetheine <=> Pantetheine 4'-phosphate. ATP + Pantetheine <=> ADP + Pantetheine 4'-phosphate (R02971, EC 2.7.1.33). Catalysed by type III pantothenate kinase: C6570_00950.
- 3-Mercaptolactate <=> Mercaptopyruvate. 3-Mercaptolactate + NAD+ <=> Mercaptopyruvate + NADH + H+ (R03104, EC 1.1.1.27). Catalysed by L-lactate dehydrogenase: C6570_03785.
- UDP-N-acetylmuramoyl-L-alanine <=> UDP-N-acetylmuramate. ATP + UDP-N-acetylmuramate + L-Alanine <=> ADP + Orthophosphate + UDP-N-acetylmuramoyl-L-alanine (R03193, EC 6.3.2.8). Catalysed by UDP-N-acetylmuramate--alanine ligase: C6570_00200.
- 4-Trimethylammoniobutanal <=> 4-Trimethylammoniobutanoate. 4-Trimethylammoniobutanal + NAD+ + H2O <=> 4-Trimethylammoniobutanoate + NADH + H+ (R03283, EC 1.2.1.3). Catalysed by aldehyde dehydrogenase (NAD+): C6570_08105, C6570_14440.
- 2',3'-Cyclic AMP <=> 3'-AMP. 2',3'-Cyclic AMP + H2O <=> 3'-AMP (R03537, EC 3.1.4.16). Catalysed by 2',3'-cyclic-nucleotide 2'-phosphodiesterase / 3'-nucleotidase: C6570_08065.
- 3'-AMP <=> Adenosine. 3'-AMP + H2O <=> Adenosine + Orthophosphate (R01562, EC 3.1.3.6). Catalysed by 2',3'-cyclic-nucleotide 2'-phosphodiesterase / 3'-nucleotidase: C6570_08065; 5'/3'-nucleotidase: C6570_12410.
- 2',3'-Cyclic UMP <=> 3'-UMP. 2',3'-Cyclic UMP + H2O <=> 3'-UMP (R03538, EC 3.1.4.16). Catalysed by 2',3'-cyclic-nucleotide 2'-phosphodiesterase / 3'-nucleotidase: C6570_08065.
- 3'-UMP <=> Uridine. 3'-UMP + H2O <=> Uridine + Orthophosphate (R01877, EC 3.1.3.6). Catalysed by 2',3'-cyclic-nucleotide 2'-phosphodiesterase / 3'-nucleotidase: C6570_08065; 5'/3'-nucleotidase: C6570_12410.
- Cyanate <=> Carbamate. Cyanate + H+ + HCO3- <=> CO2 + Carbamate (R03546, EC 4.2.1.104). Catalysed by cyanate lyase: cynS (C6570_05190).
- Carbamate <=> Carbamoyl phosphate. ATP + Carbamate <=> ADP + Carbamoyl phosphate (R01395, EC 6.3.5.5). Catalysed by carbamoyl-phosphate synthase large subunit: carB; carbamoyl-phosphate synthase small subunit: C6570_13990.
- L-Selenocysteine <=> L-Alanine + Hydrogen selenide. L-Selenocysteine + Reduced acceptor <=> Hydrogen selenide + L-Alanine + Acceptor (R03599, EC 4.4.1.16). Catalysed by cysteine desulfurase / selenocysteine lyase: C6570_05465.
- Hydrogen selenide <=> Selenophosphoric acid. ATP + Hydrogen selenide + H2O <=> AMP + Selenophosphoric acid + Orthophosphate (R03595, EC 2.7.9.3). Catalysed by selenide, water dikinase: C6570_08225.
- Selenophosphoric acid <=> L-Selenocysteinyl-tRNA(Sec). L-Seryl-tRNA(Sec) + Selenophosphoric acid <=> L-Selenocysteinyl-tRNA(Sec) + Orthophosphate (R08219, EC 2.9.1.1). Catalysed by L-seryl-tRNA(Ser) seleniumtransferase: C6570_13085.
- Linoleate <=> Phosphatidylcholine. Phosphatidylcholine + H2O <=> 1-Acyl-sn-glycero-3-phosphocholine + Linoleate (R07064, EC 3.1.1.4). Catalysed by phospholipase A1/A2: C6570_03900.
- Glutaminyl-tRNA <=> L-Glutamine. ATP + L-Glutamine + tRNA(Gln) <=> AMP + Diphosphate + Glutaminyl-tRNA (R03652, EC 6.1.1.18). Catalysed by glutaminyl-tRNA synthetase: C6570_10560.
- Glutaminyl-tRNA <=> L-Glutamyl-tRNA(Gln). Glutaminyl-tRNA + L-Glutamate + Orthophosphate + ADP <=> L-Glutamyl-tRNA(Gln) + L-Glutamine + ATP + H2O (R03905, EC 6.3.5.7). Catalysed by aspartyl-tRNA(Asn)/glutamyl-tRNA(Gln) amidotransferase subunit A: C6570_02110, C6570_04380, C6570_15120; aspartyl-tRNA(Asn)/glutamyl-tRNA(Gln) amidotransferase subunit B: gatB (C6570_02105); aspartyl-tRNA(Asn)/glutamyl-tRNA(Gln) amidotransferase subunit C: C6570_02115.
- 2',3'-Cyclic CMP <=> 3'-CMP. 2',3'-Cyclic CMP + H2O <=> 3'-CMP (R03929, EC 3.1.4.16). Catalysed by 2',3'-cyclic-nucleotide 2'-phosphodiesterase / 3'-nucleotidase: C6570_08065.
- 3'-CMP <=> Cytidine. 3'-CMP + H2O <=> Cytidine + Orthophosphate (R02370, EC 3.1.3.6). Catalysed by 2',3'-cyclic-nucleotide 2'-phosphodiesterase / 3'-nucleotidase: C6570_08065; 5'/3'-nucleotidase: C6570_12410.
- 3-Hydroxyisovaleryl-CoA <=> 3-Methylcrotonyl-CoA. 3-Hydroxyisovaleryl-CoA <=> 3-Methylcrotonyl-CoA + H2O (R04137, EC 4.2.1.17). Catalysed by enoyl-CoA hydratase: C6570_17095; 3-hydroxyacyl-CoA dehydrogenase / enoyl-CoA hydratase / 3-hydroxybutyryl-CoA epimerase: C6570_01005.
- (2S,3S)-3-Hydroxy-2-methylbutanoyl-CoA <=> 2-Methylacetoacetyl-CoA. (2S,3S)-3-Hydroxy-2-methylbutanoyl-CoA + NAD+ <=> 2-Methylacetoacetyl-CoA + NADH + H+ (R04203, EC 1.1.1.35). Catalysed by 3-hydroxyacyl-CoA dehydrogenase / enoyl-CoA hydratase / 3-hydroxybutyryl-CoA epimerase: C6570_01005.
- (2S,3S)-3-Hydroxy-2-methylbutanoyl-CoA <=> 2-Methylbut-2-enoyl-CoA. (2S,3S)-3-Hydroxy-2-methylbutanoyl-CoA <=> 2-Methylbut-2-enoyl-CoA + H2O (R04204, EC 4.2.1.17). Catalysed by enoyl-CoA hydratase: C6570_17095; 3-hydroxyacyl-CoA dehydrogenase / enoyl-CoA hydratase / 3-hydroxybutyryl-CoA epimerase: C6570_01005.
- 2-Methylbut-2-enoyl-CoA <=> (S)-2-Methylbutanoyl-CoA. (S)-2-Methylbutanoyl-CoA + Acceptor <=> 2-Methylbut-2-enoyl-CoA + Reduced acceptor (R03172, EC 1.3.8.1, 1.3.8.7). Catalysed by butyryl-CoA dehydrogenase: C6570_04330; acyl-CoA dehydrogenase: C6570_01050, C6570_16240.
- 2-Hydroxy-2-hydropyrone-4,6-dicarboxylate <=> 2-Pyrone-4,6-dicarboxylate. 2-Hydroxy-2-hydropyrone-4,6-dicarboxylate + NAD+ <=> 2-Pyrone-4,6-dicarboxylate + NADH + H+ (R04278, EC 1.1.1.312). Catalysed by 2-hydroxy-4-carboxymuconate semialdehyde hemiacetal dehydrogenase: C6570_16445.
- 2-Pyrone-4,6-dicarboxylate <=> (1E)-4-Oxobut-1-ene-1,2,4-tricarboxylate. 2-Pyrone-4,6-dicarboxylate + H2O <=> (1E)-4-Oxobut-1-ene-1,2,4-tricarboxylate (R04277, EC 3.1.1.57). Catalysed by 2-pyrone-4,6-dicarboxylate lactonase: C6570_16460.
- 2-Hydroxy-2-hydropyrone-4,6-dicarboxylate <=> 2-Pyrone-4,6-dicarboxylate. 2-Hydroxy-2-hydropyrone-4,6-dicarboxylate + NADP+ <=> 2-Pyrone-4,6-dicarboxylate + NADPH + H+ (R04279, EC 1.1.1.312). Catalysed by 2-hydroxy-4-carboxymuconate semialdehyde hemiacetal dehydrogenase: C6570_16445.
- 4-Carboxy-4-hydroxy-2-oxoadipate <=> (1E)-4-Oxobut-1-ene-1,2,4-tricarboxylate. 4-Carboxy-4-hydroxy-2-oxoadipate <=> (1E)-4-Oxobut-1-ene-1,2,4-tricarboxylate + H2O (R04478, EC 4.2.1.83). Catalysed by 4-oxalmesaconate hydratase: C6570_16475.
- 3-(3-Hydroxyphenyl)propanoic acid <=> 3-(2,3-Dihydroxyphenyl)propanoate. 3-(3-Hydroxyphenyl)propanoic acid + Oxygen + NADH + H+ <=> 3-(2,3-Dihydroxyphenyl)propanoate + H2O + NAD+ (R06786, EC 1.14.13.127). Catalysed by 3-(3-hydroxy-phenyl)propionate hydroxylase: C6570_11365.
- 5-Hydroxyindoleacetaldehyde <=> 5-Hydroxyindoleacetate. 5-Hydroxyindoleacetaldehyde + NAD+ + H2O <=> 5-Hydroxyindoleacetate + H+ + NADH (R04903, EC 1.2.1.3). Catalysed by aldehyde dehydrogenase (NAD+): C6570_08105, C6570_14440.
- L-Selenocystathionine <=> Selenohomocysteine. L-Selenocystathionine + H2O <=> Selenohomocysteine + Ammonia + Pyruvate (R04941, EC 4.4.1.13). Catalysed by cysteine-S-conjugate beta-lyase: C6570_15940.
- Selenohomocysteine <=> L-Selenomethionine. Selenohomocysteine + 5-Methyltetrahydropteroyltri-L-glutamate <=> L-Selenomethionine + Tetrahydropteroyltri-L-glutamate (R09365, EC 2.1.1.13, 2.1.1.14). Catalysed by 5-methyltetrahydrofolate--homocysteine methyltransferase: C6570_02875, C6570_03920; 5-methyltetrahydropteroyltriglutamate--homocysteine methyltransferase: C6570_06375, C6570_10025.
- L-Selenomethionine <=> Selenomethionyl-tRNA(Met). ATP + L-Selenomethionine + tRNA(Met) <=> AMP + Diphosphate + Selenomethionyl-tRNA(Met) (R04773, EC 6.1.1.10). Catalysed by methionyl-tRNA synthetase: C6570_16540.
- 2',3'-Cyclic GMP <=> Guanosine 3'-phosphate. 2',3'-Cyclic GMP + H2O <=> Guanosine 3'-phosphate (R05135, EC 3.1.4.16). Catalysed by 2',3'-cyclic-nucleotide 2'-phosphodiesterase / 3'-nucleotidase: C6570_08065.
- Guanosine 3'-phosphate <=> Guanosine. Guanosine 3'-phosphate + H2O <=> Guanosine + Orthophosphate (R02148, EC 3.1.3.6). Catalysed by 2',3'-cyclic-nucleotide 2'-phosphodiesterase / 3'-nucleotidase: C6570_08065; 5'/3'-nucleotidase: C6570_12410.
- trans-3-Chloroacrylic acid <=> trans-3-Chloroallyl aldehyde. trans-3-Chloroallyl aldehyde + H2O <=> trans-3-Chloroacrylic acid + 2 H+ (R05237, EC 1.2.1.3). Catalysed by aldehyde dehydrogenase (NAD+): C6570_08105, C6570_14440.
- trans-3-Chloroallyl aldehyde <=> trans-3-Chloro-2-propene-1-ol. trans-3-Chloro-2-propene-1-ol + NAD+ <=> trans-3-Chloroallyl aldehyde + NADH + H+ (R05233, EC 1.1.1.1). Catalysed by S-(hydroxymethyl)glutathione dehydrogenase / alcohol dehydrogenase: C6570_03125.
- trans-3-Chloro-2-propene-1-ol <=> trans-1,3-Dichloropropene. trans-1,3-Dichloropropene + H2O <=> trans-3-Chloro-2-propene-1-ol + Hydrochloric acid (R05367, EC 3.8.1.5). Catalysed by haloalkane dehalogenase: C6570_11570.
- cis-3-Chloroacrylic acid <=> cis-3-Chloroallyl aldehyde. cis-3-Chloroallyl aldehyde + H2O <=> cis-3-Chloroacrylic acid + 2 H+ (R05238, EC 1.2.1.3). Catalysed by aldehyde dehydrogenase (NAD+): C6570_08105, C6570_14440.
- cis-3-Chloroallyl aldehyde <=> cis-3-Chloro-2-propene-1-ol. cis-3-Chloro-2-propene-1-ol + NAD+ <=> cis-3-Chloroallyl aldehyde + NADH + H+ (R05234, EC 1.1.1.1). Catalysed by S-(hydroxymethyl)glutathione dehydrogenase / alcohol dehydrogenase: C6570_03125.
- cis-3-Chloro-2-propene-1-ol <=> cis-1,3-Dichloropropene. cis-1,3-Dichloropropene + H2O <=> cis-3-Chloro-2-propene-1-ol + Hydrochloric acid (R05368, EC 3.8.1.5). Catalysed by haloalkane dehalogenase: C6570_11570.
- Chloroacetic acid <=> Chloroacetaldehyde. Chloroacetaldehyde + NAD+ + H2O <=> Chloroacetic acid + NADH + H+ (R05286, EC 1.2.1.3). Catalysed by aldehyde dehydrogenase (NAD+): C6570_08105, C6570_14440.
- 2-Chloroethanol <=> 1,2-Dichloroethane. 1,2-Dichloroethane + H2O <=> 2-Chloroethanol + Hydrochloric acid (R05284, EC 3.8.1.5). Catalysed by haloalkane dehalogenase: C6570_11570.
- Chloroacetic acid <=> Glycolate. Chloroacetic acid + H2O <=> Glycolate + Hydrochloric acid (R05287, EC 3.8.1.2). Catalysed by 2-haloacid dehalogenase: C6570_10800.
- cis-2-Chloro-4-carboxymethylenebut-2-en-1,4-olide <=> 2-Chloromaleylacetate. cis-2-Chloro-4-carboxymethylenebut-2-en-1,4-olide + H2O <=> 2-Chloromaleylacetate (R05511, EC 3.1.1.45). Catalysed by carboxymethylenebutenolidase: C6570_14865.
- L-Allothreonine <=> Glycine. L-Allothreonine <=> Glycine + Acetaldehyde (R06171, EC 4.1.2.48). Catalysed by threonine aldolase: C6570_01650.
- (R,R)-Tartaric acid <=> 2-Hydroxy-3-oxosuccinate. (R,R)-Tartaric acid + NAD+ <=> 2-Hydroxy-3-oxosuccinate + NADH + H+ (R06180, EC 1.1.1.93). Catalysed by tartrate dehydrogenase/decarboxylase / D-malate dehydrogenase: C6570_02145.
- 1-(1-Alkenyl)-sn-glycero-3-phosphoethanolamine <=> O-1-Alk-1-enyl-2-acyl-sn-glycero-3-phosphoethanolamine. O-1-Alk-1-enyl-2-acyl-sn-glycero-3-phosphoethanolamine + H2O <=> 1-(1-Alkenyl)-sn-glycero-3-phosphoethanolamine + Carboxylate (R07379, EC 3.1.1.4). Catalysed by phospholipase A1/A2: C6570_03900.
- 4-Fluoromuconolactone <=> 2-Maleylacetate. 4-Fluoromuconolactone + H2O <=> 2-Maleylacetate + Hydrofluoric acid (R08121, EC 3.1.1.45). Catalysed by carboxymethylenebutenolidase: C6570_14865.
- Ethanol <=> Acetaldehyde. Ethanol + Ubiquinone <=> Acetaldehyde + Ubiquinol (R09479, EC 1.1.5.5). Catalysed by alcohol dehydrogenase (quinone), cytochrome c subunit: C6570_11945.
- (S)-2-Aminobutanoate <=> 2-Oxobutanoate. (S)-2-Aminobutanoate + 2-Oxoglutarate <=> 2-Oxobutanoate + L-Glutamate (R10991, EC 2.6.1.42). Catalysed by branched-chain amino acid aminotransferase: C6570_02020.
- (S)-2-Aminobutanoate <=> gamma-L-Glutamyl-L-2-aminobutyrate. ATP + L-Glutamate + (S)-2-Aminobutanoate <=> ADP + Orthophosphate + gamma-L-Glutamyl-L-2-aminobutyrate (R10993, EC 6.3.2.2). Catalysed by glutamate---cysteine ligase: gshA, C6570_10230.
- gamma-L-Glutamyl-L-2-aminobutyrate <=> Ophthalmate. ATP + gamma-L-Glutamyl-L-2-aminobutyrate + Glycine <=> ADP + Orthophosphate + Ophthalmate (R10994, EC 6.3.2.3). Catalysed by glutathione synthase: C6570_05105.
- H. pylori KDO2-lipid IVA <=> Stearoyl-KDO2-lipid IVA. Octadecanoyl-[acyl-carrier protein] + H. pylori KDO2-lipid IVA <=> Stearoyl-KDO2-lipid IVA + Acyl-carrier protein (R12193, EC 2.3.1.-). Catalysed by Kdo2-lipid IVA lauroyltransferase/acyltransferase: C6570_17000, C6570_17005.
- Acyl-[acyl-carrier protein] <=> Acyl phosphate. Acyl-[acyl-carrier protein] + Orthophosphate <=> Acyl phosphate + Acyl-carrier protein (R12240, EC 2.3.1.274). Catalysed by phosphate acyltransferase: C6570_13365.
- Acyl-[acyl-carrier protein] + Malonyl-[acyl-carrier protein] <=> 3-Oxoacyl-[acyl-carrier protein] + CO2 + Acyl-carrier protein (R02768, EC 2.3.1.179, 2.3.1.41). Catalysed by 3-oxoacyl-[acyl-carrier-protein] synthase I: C6570_04200, C6570_12195; 3-oxoacyl-[acyl-carrier-protein] synthase II: fabF.
- 1,3,4,6-Tetrachloro-1,4-cyclohexadiene + H2O <=> 2,4,5-Trichloro-2,5-cyclohexadiene-1-ol + Hydrochloric acid (R05369, EC 3.8.1.5). Catalysed by haloalkane dehalogenase: C6570_11570.
- 2,4,5-Trichloro-2,5-cyclohexadiene-1-ol + H2O <=> 2,5-Dichloro-2,5-cyclohexadiene-1,4-diol + Hydrochloric acid (R05370, EC 3.8.1.5). Catalysed by haloalkane dehalogenase: C6570_11570.

## Other genes on the map
- ccoN (C6570_09000): cytochrome-c oxidase, cbb3-type subunit I [K00404; EC 7.1.1.9]
- ccoO (C6570_09005): cytochrome-c oxidase, cbb3-type subunit II [K00405]
- ccoP (C6570_09015): cytochrome-c oxidase, cbb3-type subunit III [K00406]
- C6570_09010: CcoQ/FixQ family Cbb3-type cytochrome c oxidase assembly chaperone [K00407]
- petA (C6570_17575): ubiquinol-cytochrome c reductase iron-sulfur subunit [K00411; EC 7.1.1.8]
- C6570_17570: cytochrome b [K00412]
- C6570_17565: cytochrome c1 [K00413]
- C6570_08395: acyl-CoA desaturase [K00507; EC 1.14.19.1]
- C6570_02310: F0F1 ATP synthase subunit A [K02108]
- C6570_02300: F0F1 ATP synthase subunit B [K02109]
- C6570_02305: F0F1 ATP synthase subunit C [K02110]
- C6570_02290: F0F1 ATP synthase subunit alpha [K02111; EC 7.1.2.2, 7.2.2.1]
- atpD (C6570_02280): F0F1 ATP synthase subunit beta [K02112; EC 7.1.2.2, 7.2.2.1]
- C6570_02295: F0F1 ATP synthase subunit delta [K02113]
- C6570_02275: F0F1 ATP synthase subunit epsilon [K02114]
- C6570_02285: F0F1 ATP synthase subunit gamma [K02115]
- C6570_06430: cytochrome c oxidase assembly protein [K02258]
- ctaD (C6570_06425): cytochrome c oxidase subunit I [K02274; EC 7.1.1.9]
- coxB (C6570_06420): cytochrome c oxidase subunit II [K02275; EC 7.1.1.9]
- C6570_06440: cytochrome c oxidase subunit 3 [K02276; EC 7.1.1.9]
- cyoC (C6570_09480): cytochrome o ubiquinol oxidase subunit III [K02299]
- cyoD (C6570_09475): cytochrome o ubiquinol oxidase subunit IV [K02300]
- C6570_00235: cell division protein [K03587; EC 3.4.16.4]
- C6570_00165: monofunctional biosynthetic peptidoglycan transglycosylase [K03814; EC 2.4.99.28]
- C6570_06695: FAD-dependent oxidoreductase [K03885; EC 1.6.5.9]
- C6570_16935: penicillin-binding protein [K05366; EC 2.4.99.28, 3.4.16.4]
- pbpC (C6570_10860): penicillin-binding protein 1C [K05367; EC 2.4.99.28]
- mrdA (C6570_02135): penicillin-binding protein 2 [K05515; EC 3.4.16.4]
- C6570_02520: peptidase [K07258; EC 3.4.16.4]
- dacB (C6570_04545): D-alanyl-D-alanine carboxypeptidase/D-alanyl-D-alanine-endopeptidase [K07259; EC 3.4.16.4, 3.4.21.-]
- C6570_03250: hypothetical protein [K08738]
- C6570_08940: cytochrome C' [K08738]
- C6570_04450: hydrolase [K29029; EC 5.3.2.2]
- C6570_10795: L-lactate dehydrogenase [K29125; EC 1.1.5.15]

## Modules complete in this genome
- Valine/isoleucine biosynthesis, pyruvate => valine / 2-oxobutanoate => isoleucine (M00019)
- Serine biosynthesis, glycerate-3P => serine (M00020)
- Cysteine biosynthesis, serine => cysteine (M00021)
- Shikimate pathway, phosphoenolpyruvate + erythrose-4P => chorismate (M00022)
- Tryptophan biosynthesis, chorismate => tryptophan (M00023)
- Phenylalanine biosynthesis, chorismate => phenylpyruvate => phenylalanine (M00024)
- Tyrosine biosynthesis, chorismate => HPP => tyrosine (M00025)
- Riboflavin biosynthesis, plants and bacteria, GTP => riboflavin/FMN/FAD (M00125)
- Histidine biosynthesis, PRPP => histidine (M00026)
- Ornithine biosynthesis, glutamate => ornithine (M00028)
- De novo purine biosynthesis, PRPP + glutamine => IMP (M00048)
- Adenine ribonucleotide biosynthesis, IMP => ADP,ATP (M00049)
- Guanine ribonucleotide biosynthesis, IMP => GDP,GTP (M00050)
- Pyrimidine ribonucleotide biosynthesis, UMP => UDP/UTP,CDP/CTP (M00052)
- Cytochrome c oxidase, cbb3-type (M00156)
- Deoxyribonucleotide biosynthesis, ADP/GDP/CDP/UDP => dATP/dGTP/dCTP/dUTP (M00053)
- beta-Oxidation, acyl-CoA synthesis (M00086)
- CMP-KDO biosynthesis, ribulose-5P => CMP-KDO (M00063)
- NADH:quinone oxidoreductase, prokaryotes (M00144)
- Succinate dehydrogenase, prokaryotes (M00149)
- Citrate cycle, first carbon oxidation, oxaloacetate => 2-oxoglutarate (M00010)
- Citrate cycle, second carbon oxidation, 2-oxoglutarate => oxaloacetate (M00011)
- Glyoxylate cycle (M00012)
- Glycolysis, core module involving three-carbon compounds (M00002)
- Gluconeogenesis, oxaloacetate => fructose-6P (M00003)
- PRPP biosynthesis, ribose-5P => PRPP (M00005)
- Glutathione biosynthesis, glutamate => glutathione (M00118)
- Pentose phosphate pathway, non-oxidative phase, fructose-6P => ribose-5P (M00007)
- Citrate cycle (TCA cycle, Krebs cycle) (M00009)
- Proline biosynthesis, glutamate => proline (M00015)
- Lysine biosynthesis, succinyl-DAP pathway, aspartate => lysine (M00016)
- Threonine biosynthesis, aspartate => homoserine => threonine (M00018)
- Coenzyme A biosynthesis, pantothenate => CoA (M00120)
- Heme biosynthesis, plants and bacteria, glutamate => heme (M00121)
- Cobalamin biosynthesis, cobyrinate a,c-diamide => cobalamin (M00122)
- Homoprotocatechuate degradation, homoprotocatechuate => 2-oxohept-3-enedioate (M00533)
- Cytochrome bc1 complex respiratory unit (M00151)
- Cytochrome c oxidase, prokaryotes (M00155)
- Glycine cleavage system (M00621)
- Cytochrome o ubiquinol oxidase (M00417)
- Dissimilatory nitrate reduction, nitrate => ammonia (M00530)
- Isoleucine biosynthesis, threonine => 2-oxobutanoate => isoleucine (M00570)
- F-type ATPase, prokaryotes and chloroplasts (M00157)
- Leucine biosynthesis, 2-oxoisovalerate => 2-oxoisocaproate (M00432)
- Fatty acid biosynthesis, initiation (M00082)
- Fatty acid biosynthesis, elongation (M00083)
- CAM (Crassulacean acid metabolism), dark (M00168)
- Pyruvate oxidation, pyruvate => acetyl-CoA (M00307)
- Phthalate degradation, phthalate => protocatechuate (M00623)
- beta-Oxidation (M00087)
- Phosphatidylcholine (PC) biosynthesis, PE => PC (M00091)
- Phosphatidylethanolamine (PE) biosynthesis, PA => PS => PE (M00093)
- Arginine biosynthesis, ornithine => arginine (M00844)
- dTDP-L-Rha biosynthesis, Glc-1P => dTDP-L-Rha (M00793)
- Lipoic acid biosynthesis, plants and bacteria, octanoyl-ACP => dihydrolipoyl-E2/H (M00881)
- Molybdenum cofactor biosynthesis, GTP => molybdenum cofactor (M00880)
- Pyrimidine deoxyribonucleotide biosynthesis, UDP => dTTP (M00938)
- Proline degradation, proline => glutamate (M00970)
- Guanine ribonucleotide degradation, GMP => Urate (M00959)
- UDP-GlcNAc biosynthesis, prokaryotes, Fru-6P => UDP-GlcNAc (M00909)
- Adenine ribonucleotide degradation, AMP => Urate (M00958)
- UDP-MurNAc biosynthesis, Fru-6P => UDP-MurNAc (M00995)
- UDP-GlcA/GalA biosynthesis, UDP-Glc => UDP-GlcA => UDP-GalA (M00999)
- Sulfide oxidation, sulfide => sulfur (M00985)
- Methylcitrate cycle (M00982)

## Related pathways
- Glycolysis / Gluconeogenesis; Citrate cycle (TCA cycle); Pentose phosphate pathway; Pentose and glucuronate interconversions; Fructose and mannose metabolism; Galactose metabolism; Ascorbate and aldarate metabolism; Fatty acid biosynthesis; Fatty acid degradation; Ubiquinone and other terpenoid-quinone biosynthesis; Oxidative phosphorylation; Arginine biosynthesis; Purine metabolism; Pyrimidine metabolism; Alanine, aspartate and glutamate metabolism; Glycine, serine and threonine metabolism; Monobactam biosynthesis; Cysteine and methionine metabolism; Valine, leucine and isoleucine degradation; Valine, leucine and isoleucine biosynthesis; Lysine biosynthesis; Lysine degradation; Arginine and proline metabolism; Carbapenem biosynthesis; Histidine metabolism; Tyrosine metabolism; Phenylalanine metabolism; Chlorocyclohexane and chlorobenzene degradation; Benzoate degradation; Fluorobenzoate degradation; Tryptophan metabolism; Phenylalanine, tyrosine and tryptophan biosynthesis; Novobiocin biosynthesis; beta-Alanine metabolism; Selenocompound metabolism; Cyanoamino acid metabolism; D-Amino acid metabolism; Glutathione metabolism; Starch and sucrose metabolism; Amino sugar and nucleotide sugar metabolism; Streptomycin biosynthesis; Polyketide sugar unit biosynthesis; Acarbose and validamycin biosynthesis; Lipopolysaccharide biosynthesis; O-Antigen nucleotide sugar biosynthesis; Exopolysaccharide biosynthesis; Peptidoglycan biosynthesis; Teichoic acid biosynthesis; Glycerolipid metabolism; Inositol phosphate metabolism; Glycerophospholipid metabolism; Ether lipid metabolism; alpha-Linolenic acid metabolism; Pyruvate metabolism; Toluene degradation; Polycyclic aromatic hydrocarbon degradation; Chloroalkane and chloroalkene degradation; Naphthalene degradation; Aminobenzoate degradation; Glyoxylate and dicarboxylate metabolism; Nitrotoluene degradation; Propanoate metabolism; Styrene degradation; Butanoate metabolism; C5-Branched dibasic acid metabolism; One carbon pool by folate; Methane metabolism; Thiamine metabolism; Riboflavin metabolism; Vitamin B6 metabolism; Nicotinate and nicotinamide metabolism; Pantothenate and CoA biosynthesis; Biotin metabolism; Lipoic acid metabolism; Folate biosynthesis; Porphyrin metabolism; Terpenoid backbone biosynthesis; Carotenoid biosynthesis; Pinene, camphor and geraniol degradation; Nitrogen metabolism; Sulfur metabolism; Caprolactam degradation; Biosynthesis of various plant secondary metabolites; Biosynthesis of unsaturated fatty acids; Biosynthesis of siderophore group nonribosomal peptides; Biosynthesis of vancomycin group antibiotics
